One subsystem of Path2Models BMID000000140843, a genome-scale metabolic model of Staphylococcus aureus (strain JH1): 21 reactions and 12 genes.
The model assigns no subsystems; reactions are grouped by the KEGG pathway of their KEGG reaction, so a group may be only a fragment of its pathway. Arrows are two-way because the pipeline did not curate directions.

- (6R)-5,10-methylenetetrahydrofolate + dUMP <-> dTMP + dihydrofolate(2-) in the intracellular. 5,10-Methylenetetrahydrofolate:dUMP C-methyltransferase (EC 2.1.1.45), encoded by SaurJH1_1516.
- H(+) + NADH(2-) + dihydrofolate(2-) <-> (6S)-5,6,7,8-tetrahydrofolate + NAD(+) in the intracellular. 5,6,7,8-tetrahydrofolate:NAD+ oxidoreductase (EC 1.5.1.3), encoded by SaurJH1_1515.
- H(+) + NADH(2-) + folate <-> dihydrofolate(2-) + NAD(+) in the intracellular. dihydrofolate:NAD+ oxidoreductase (EC 1.5.1.3), encoded by SaurJH1_1515.
- H(+) + dihydrofolate(2-) + NADPH <-> NADP(+) + (6S)-5,6,7,8-tetrahydrofolate in the intracellular. 5,6,7,8-tetrahydrofolate:NADP+ oxidoreductase (EC 1.5.1.3), encoded by SaurJH1_1515.
- H(+) + NADPH + folate <-> dihydrofolate(2-) + NADP(+) in the intracellular. dihydrofolate:NADP+ oxidoreductase (EC 1.5.1.3), encoded by SaurJH1_1515.
- (6R)-5,10-methylenetetrahydrofolate + NADP(+) <-> (6R)-5,10-methenyltetrahydrofolate + NADPH in the intracellular. 5,10-methylenetetrahydrofolate:NADP+ oxidoreductase (EC 1.5.1.5), encoded by SaurJH1_1145.
- H2O + N(1)-(5-phospho-D-ribosyl)glycinamide(1-) + (6R)-5,10-methenyltetrahydrofolate <-> 2 H(+) + N(2)-formyl-N(1)-(5-phospho-D-ribosyl)glycinamide(2-) + (6S)-5,6,7,8-tetrahydrofolate in the intracellular. R04326 (EC 2.1.2.2), encoded by SaurJH1_1154.
- H(+) + N(2)-formyl-N(1)-(5-phospho-D-ribosyl)glycinamide(2-) + (6S)-5,6,7,8-tetrahydrofolate <-> 10-formyltetrahydrofolate(2-) + N(1)-(5-phospho-D-ribosyl)glycinamide(1-) in the intracellular. 10-Formyltetrahydrofolate:5'-phosphoribosylglycinamide formyltransferase (EC 2.1.2.2), encoded by SaurJH1_1154 or SaurJH1_1155 or SaurJH1_1822.
- 10-formyltetrahydrofolate(2-) + 5-amino-1-(5-phospho-D-ribosyl)imidazole-4-carboxamide(2-) <-> 5-formamido-1-(5-phospho-D-ribosyl)imidazole-4-carboxamide(2-) + (6S)-5,6,7,8-tetrahydrofolate in the intracellular. 10-Formyltetrahydrofolate:5'-phosphoribosyl-5-amino-4-imidazolecarboxamide formyltransferase (EC 2.1.2.3), encoded by SaurJH1_1155 or SaurJH1_1154 or SaurJH1_1822.
- (6R)-5,10-methylenetetrahydrofolate + H2O + glycine <-> L-serine + (6S)-5,6,7,8-tetrahydrofolate in the intracellular. 5,10-Methylenetetrahydrofolate:glycine hydroxymethyltransferase (EC 2.1.2.1), encoded by SaurJH1_2187 or SaurJH1_1628.
- NH4(+) + dihydrolipoylprotein + (6R)-5,10-methylenetetrahydrofolate <-> (6S)-5,6,7,8-tetrahydrofolate + S(8)-aminomethyldihydrolipoylprotein in the intracellular. S-aminomethyldihydrolipoylprotein:(6S)-tetrahydrofolate aminomethyltransferase (ammonia-forming) (EC 2.1.2.10), encoded by SaurJH1_1628 or SaurJH1_2187.
- (6S)-5,6,7,8-tetrahydrofolate + N-formylmethionyl-tRNA(fMet) <-> 10-formyltetrahydrofolate(2-) + Met-tRNA(Met) in the intracellular. 10-Formyltetrahydrofolate:L-methionyl-tRNA N-formyltransferase (EC 2.1.2.9), encoded by SaurJH1_1300.
- H2O + (6R)-5,10-methenyltetrahydrofolate <-> H(+) + 10-formyltetrahydrofolate(2-) in the intracellular. 5,10-Methenyltetrahydrofolate 5-hydrolase (decyclizing) (EC 3.5.4.9, 6.3.4.3), encoded by SaurJH1_1145.
- ATP + formate + (6S)-5,6,7,8-tetrahydrofolate <-> 10-formyltetrahydrofolate(2-) + ADP + phosphate in the intracellular. Formate:tetrahydrofolate ligase (ADP-forming) (EC 3.5.4.9, 6.3.4.3), encoded by SaurJH1_1822 or SaurJH1_1154 or SaurJH1_1155.
- 2 H(+) + 2 NADH(2-) + folate <-> (6S)-5,6,7,8-tetrahydrofolate + 2 NAD(+) in the intracellular. 5,6,7,8-tetrahydrofolate:NAD+ oxidoreductase (EC 1.5.1.3), encoded by SaurJH1_1515.
- (6R)-5,10-methylenetetrahydrofolate + NAD(+) <-> NADH(2-) + (6R)-5,10-methenyltetrahydrofolate in the intracellular. 5,10-methylenetetrahydrofolate:NAD+ oxidoreductase (EC 1.5.1.15, 1.5.1.5), encoded by SaurJH1_1145.
- H2O + (6R)-5,10-methenyltetrahydrofolate <-> H(+) + 5-Formyltetrahydrofolate in the intracellular. S-Aminomethyldihydrolipoylprotein:(6S)-tetrahydrofolate aminomethyltransferase (ammonia-forming) (EC 2.1.2.10), encoded by SaurJH1_1628.
- 2 H(+) + 2 NADPH + folate <-> 2 NADP(+) + (6S)-5,6,7,8-tetrahydrofolate in the intracellular. 5,6,7,8-tetrahydrofolate:NADP+ oxidoreductase (EC 1.5.1.3), encoded by SaurJH1_1515.
- L-glutamate + 5-formimidoyltetrahydrofolate(2-) <-> N-formimidoyl-L-glutamate(1-) + (6S)-5,6,7,8-tetrahydrofolate in the intracellular. 5-Formiminotetrahydrofolate:L-glutamate N-formiminotransferase (EC 2.1.2.5, 4.3.1.4), encoded by SaurJH1_2402.
- L-methionine zwitterion + (6S)-5,6,7,8-tetrahydrofolate <-> homocysteine zwitterion + 5-methyltetrahydrofolate(2-) in the intracellular. 5-Methyltetrahydrofolate:L-homocysteine S-methyltransferase (EC 2.1.1.13, 2.1.1.14), encoded by SaurJH1_0414 or SaurJH1_0415.
- D-alanine zwitterion + (6R)-5,10-methylenetetrahydrofolate + H2O <-> 2-methylserine zwitterion + (6S)-5,6,7,8-tetrahydrofolate in the intracellular. 5,10-Methylenetetrahydrofolate:D-alanine 2-hydroxymethyltransferase (EC 2.1.2.7), encoded by SaurJH1_1628 or SaurJH1_2187.

Genes: SaurJH1_1154, SaurJH1_1155, SaurJH1_1822, SaurJH1_1516, SaurJH1_2187, SaurJH1_1628, SaurJH1_1515, SaurJH1_1145, SaurJH1_1300, SaurJH1_2402, SaurJH1_0414, SaurJH1_0415

Subsystem: One carbon pool by folate